Pathway: Glycine, serine and threonine metabolism - Campylobacter jejuni subsp. jejuni NCTC 11168-BN148
KEGG pathway cjb00260
Organism: Campylobacter jejuni subsp. jejuni NCTC 11168-BN148 (Prokaryotes > Bacteria > Campylobacterota > Campylobacter)
Projected from a reference pathway through KEGG orthologs, so not all of it need apply to this organism.
Class: Metabolism > Amino acid metabolism

Threonine biosynthesis, aspartate => homoserine => threonine (module M00018, complete in this genome):
(1) L-Aspartate => 4-Phospho-L-aspartate. ATP + L-Aspartate <=> ADP + 4-Phospho-L-aspartate (R00480, EC 2.7.2.4). Catalysed by aspartate kinase: lysC (BN148_0582).
(2) 4-Phospho-L-aspartate => L-Aspartate 4-semialdehyde. L-Aspartate 4-semialdehyde + Orthophosphate + NADP+ <=> 4-Phospho-L-aspartate + NADPH + H+ (R02291, EC 1.2.1.11). Catalysed by aspartate-semialdehyde dehydrogenase: asd (BN148_1023c).
(3) L-Aspartate 4-semialdehyde <=> L-Homoserine. L-Homoserine + NAD+ <=> L-Aspartate 4-semialdehyde + NADH + H+ (R01773, EC 1.1.1.3). Catalysed by homoserine dehydrogenase: hom (BN148_0149c). Alternatively: L-Homoserine + NADP+ <=> L-Aspartate 4-semialdehyde + NADPH + H+ (R01775, EC 1.1.1.3). Catalysed by homoserine dehydrogenase: hom.
(4) L-Homoserine => O-Phospho-L-homoserine. ATP + L-Homoserine <=> ADP + O-Phospho-L-homoserine (R01771, EC 2.7.1.39). Catalysed by homoserine kinase: thrB (BN148_0134).
(5) O-Phospho-L-homoserine => L-Threonine. O-Phospho-L-homoserine + H2O <=> L-Threonine + Orthophosphate (R01466, EC 4.2.3.1). Catalysed by threonine synthase: thrC (BN148_0812).

Serine biosynthesis, glycerate-3P => serine (module M00020, complete in this genome):
(1) 3-Phospho-D-glycerate <=> 3-Phosphonooxypyruvate. 3-Phospho-D-glycerate + NAD+ <=> 3-Phosphonooxypyruvate + NADH + H+ (R01513, EC 1.1.1.95). Catalysed by D-3-phosphoglycerate dehydrogenase / 2-oxoglutarate reductase: serA (BN148_0891c).
(2) 3-Phosphonooxypyruvate <=> O-Phospho-L-serine. O-Phospho-L-serine + 2-Oxoglutarate <=> 3-Phosphonooxypyruvate + L-Glutamate (R04173, EC 2.6.1.52). Catalysed by phosphoserine aminotransferase: serC (BN148_0326).
(3) O-Phospho-L-serine => L-Serine. O-Phospho-L-serine + H2O <=> L-Serine + Orthophosphate (R00582, EC 3.1.3.3). Catalysed by phosphoserine phosphatase: serB (BN148_0282c).

Further reactions:
* Glycine <=> L-Serine. 5,10-Methylenetetrahydrofolate + Glycine + H2O <=> Tetrahydrofolate + L-Serine (R00945, EC 2.1.2.1). Catalysed by glycine hydroxymethyltransferase: glyA (BN148_0402).
* L-Serine => Pyruvate. L-Serine <=> Pyruvate + Ammonia (R00220, EC 4.3.1.17, 4.3.1.19). Catalysed by L-serine dehydratase: sdaA (BN148_1624c); threonine dehydratase: ilvA (BN148_0828c).
* L-Allothreonine => L-2-Amino-3-oxobutanoic acid. L-Allothreonine + NADP+ <=> L-2-Amino-3-oxobutanoic acid + NADPH + H+ (R10851, EC 1.1.1.381). Catalysed by 3-hydroxy acid dehydrogenase / malonic semialdehyde reductase: BN148_0833c.
* L-Threonine => 2-Oxobutanoate. L-Threonine <=> 2-Oxobutanoate + Ammonia (R00996, EC 4.3.1.19). Catalysed by threonine dehydratase: ilvA.
* L-Serine => Phosphatidylserine. CDP-diacylglycerol + L-Serine <=> CMP + Phosphatidylserine (R01800, EC 2.7.8.8). Catalysed by CDP-diacylglycerol---serine O-phosphatidyltransferase: pssA (BN148_1114c).
* L-Serine => L-Tryptophan. L-Serine + Indoleglycerol phosphate <=> L-Tryptophan + D-Glyceraldehyde 3-phosphate + H2O (R02722, EC 4.2.1.20). Catalysed by tryptophan synthase alpha chain: trpA (BN148_0349); tryptophan synthase beta chain: trpB (BN148_0348).
* 2-Phospho-D-glycerate <=> 3-Phospho-D-glycerate (R01518, EC 5.4.2.12). Catalysed by 2,3-bisphosphoglycerate-independent phosphoglycerate mutase: pgm (BN148_0434).

Modules complete in this genome:
* Serine biosynthesis, glycerate-3P => serine (M00020)
* Threonine biosynthesis, aspartate => homoserine => threonine (M00018)
